Arginine and proline metabolism in Yarrowia lipolytica
Subsystem of v4.1.2 (JBiaggi/GECKO), a genome-scale metabolic model of Yarrowia lipolytica. It holds 71 reactions and 19 genes.

reaction | equation | compartment | EC | gene rule | PMID
y000145: adenosylmethionine decarboxylase | 7.59804 prot_Q6C579 + H+ + S-adenosyl-L-methionine -> carbon dioxide + S-adenosylmethioninamine | cytoplasm | 4.1.1.50 | YALI0E20361g | 3087344
y001001_EXP_1: spermidine synthase | 0.566629 prot_Q6C706 + putrescine + S-adenosylmethioninamine -> 5'-S-methyl-5'-thioadenosine + H+ + spermidine | cytoplasm | 2.5.1.16 | YALI0E04763g | -
y001002_EXP_1: spermine synthase | 0.60277 prot_Q6C706 + S-adenosylmethioninamine + spermidine -> 5'-S-methyl-5'-thioadenosine + H+ + spermine | cytoplasm | 2.5.1.22 | YALI0E04763g | -
y000937: poylamine oxidase | 0.337806 prot_Q6CDJ6 + H2O + oxygen + spermine -> 3-aminopropanal + hydrogen peroxide + spermidine | cytoplasm | 1.5.3.17 | YALI0B23430g | 12670477
y001002_EXP_2: spermine synthase | 0.402019 prot_Q6C3P7 + S-adenosylmethioninamine + spermidine -> 5'-S-methyl-5'-thioadenosine + H+ + spermine | cytoplasm | 2.5.1.22 | YALI0E33143g | -
y001001_EXP_2: spermidine synthase | 0.402019 prot_Q6C3P7 + putrescine + S-adenosylmethioninamine -> 5'-S-methyl-5'-thioadenosine + H+ + spermidine | cytoplasm | 2.5.1.16 | YALI0E33143g | -
y000174_EXP_1: aldehyde dehydrogenase (acetylaldehyde, NAD) | 0.0616875 prot_Q6CD79 [cytoplasm] + acetaldehyde [mitochondrion] + H2O [mitochondrion] + NAD [mitochondrion] -> acetate [mitochondrion] + 2 H+ [mitochondrion] + NADH [mitochondrion] | several | 1.2.1.5 | YALI0C03025g | 15256563
y000174_EXP_2: aldehyde dehydrogenase (acetylaldehyde, NAD) | 0.0615799 prot_Q6C9V7 [cytoplasm] + acetaldehyde [mitochondrion] + H2O [mitochondrion] + NAD [mitochondrion] -> acetate [mitochondrion] + 2 H+ [mitochondrion] + NADH [mitochondrion] | several | 1.2.1.5 | YALI0D07942g | 15256563
y000174_EXP_3: aldehyde dehydrogenase (acetylaldehyde, NAD) | 0.0654201 prot_Q6C7J6 [cytoplasm] + acetaldehyde [mitochondrion] + H2O [mitochondrion] + NAD [mitochondrion] -> acetate [mitochondrion] + 2 H+ [mitochondrion] + NADH [mitochondrion] | several | 1.2.1.5 | YALI0E00264g | 15256563
y000174_EXP_4: aldehyde dehydrogenase (acetylaldehyde, NAD) | 0.0649028 prot_Q6C2W9 [cytoplasm] + acetaldehyde [mitochondrion] + H2O [mitochondrion] + NAD [mitochondrion] -> acetate [mitochondrion] + 2 H+ [mitochondrion] + NADH [mitochondrion] | several | 1.2.1.5 | YALI0F04444g | 15256563
y000175_EXP_1: aldehyde dehydrogenase (acetylaldehyde, NADP) | 0.0616875 prot_Q6CD79 [cytoplasm] + acetaldehyde [mitochondrion] + H2O [mitochondrion] + NADP(+) [mitochondrion] -> acetate [mitochondrion] + 2 H+ [mitochondrion] + NADPH [mitochondrion] | several | 1.2.1.5 | YALI0C03025g | 15256563
y000175_EXP_2: aldehyde dehydrogenase (acetylaldehyde, NADP) | 0.0615799 prot_Q6C9V7 [cytoplasm] + acetaldehyde [mitochondrion] + H2O [mitochondrion] + NADP(+) [mitochondrion] -> acetate [mitochondrion] + 2 H+ [mitochondrion] + NADPH [mitochondrion] | several | 1.2.1.5 | YALI0D07942g | 15256563
y000175_EXP_3: aldehyde dehydrogenase (acetylaldehyde, NADP) | 0.0654201 prot_Q6C7J6 [cytoplasm] + acetaldehyde [mitochondrion] + H2O [mitochondrion] + NADP(+) [mitochondrion] -> acetate [mitochondrion] + 2 H+ [mitochondrion] + NADPH [mitochondrion] | several | 1.2.1.5 | YALI0E00264g | 15256563
y000175_EXP_4: aldehyde dehydrogenase (acetylaldehyde, NADP) | 0.0649028 prot_Q6C2W9 [cytoplasm] + acetaldehyde [mitochondrion] + H2O [mitochondrion] + NADP(+) [mitochondrion] -> acetate [mitochondrion] + 2 H+ [mitochondrion] + NADPH [mitochondrion] | several | 1.2.1.5 | YALI0F04444g | 15256563
y000176_EXP_1: aldehyde dehydrogenase (indole-3-acetaldehyde, NAD) | 0.0616875 prot_Q6CD79 [cytoplasm] + H2O [mitochondrion] + indol-3-ylacetaldehyde [mitochondrion] + NAD [mitochondrion] -> 2 H+ [mitochondrion] + indole-3-acetate [mitochondrion] + NADH [mitochondrion] | several | 1.2.1.5 | YALI0C03025g | -
y000176_EXP_2: aldehyde dehydrogenase (indole-3-acetaldehyde, NAD) | 0.0615799 prot_Q6C9V7 [cytoplasm] + H2O [mitochondrion] + indol-3-ylacetaldehyde [mitochondrion] + NAD [mitochondrion] -> 2 H+ [mitochondrion] + indole-3-acetate [mitochondrion] + NADH [mitochondrion] | several | 1.2.1.5 | YALI0D07942g | -
y000176_EXP_3: aldehyde dehydrogenase (indole-3-acetaldehyde, NAD) | 0.0654201 prot_Q6C7J6 [cytoplasm] + H2O [mitochondrion] + indol-3-ylacetaldehyde [mitochondrion] + NAD [mitochondrion] -> 2 H+ [mitochondrion] + indole-3-acetate [mitochondrion] + NADH [mitochondrion] | several | 1.2.1.5 | YALI0E00264g | -
y000176_EXP_4: aldehyde dehydrogenase (indole-3-acetaldehyde, NAD) | 0.0649028 prot_Q6C2W9 [cytoplasm] + H2O [mitochondrion] + indol-3-ylacetaldehyde [mitochondrion] + NAD [mitochondrion] -> 2 H+ [mitochondrion] + indole-3-acetate [mitochondrion] + NADH [mitochondrion] | several | 1.2.1.5 | YALI0F04444g | -
y000178_EXP_1: aldehyde dehydrogenase (indole-3-acetaldehyde, NADP) | 0.0616875 prot_Q6CD79 [cytoplasm] + H2O [mitochondrion] + indol-3-ylacetaldehyde [mitochondrion] + NADP(+) [mitochondrion] -> 2 H+ [mitochondrion] + indole-3-acetate [mitochondrion] + NADPH [mitochondrion] | several | 1.2.1.5 | YALI0C03025g | 9675847
y000178_EXP_2: aldehyde dehydrogenase (indole-3-acetaldehyde, NADP) | 0.0615799 prot_Q6C9V7 [cytoplasm] + H2O [mitochondrion] + indol-3-ylacetaldehyde [mitochondrion] + NADP(+) [mitochondrion] -> 2 H+ [mitochondrion] + indole-3-acetate [mitochondrion] + NADPH [mitochondrion] | several | 1.2.1.5 | YALI0D07942g | 9675847
y000178_EXP_3: aldehyde dehydrogenase (indole-3-acetaldehyde, NADP) | 0.0654201 prot_Q6C7J6 [cytoplasm] + H2O [mitochondrion] + indol-3-ylacetaldehyde [mitochondrion] + NADP(+) [mitochondrion] -> 2 H+ [mitochondrion] + indole-3-acetate [mitochondrion] + NADPH [mitochondrion] | several | 1.2.1.5 | YALI0E00264g | 9675847
y000178_EXP_4: aldehyde dehydrogenase (indole-3-acetaldehyde, NADP) | 0.0649028 prot_Q6C2W9 [cytoplasm] + H2O [mitochondrion] + indol-3-ylacetaldehyde [mitochondrion] + NADP(+) [mitochondrion] -> 2 H+ [mitochondrion] + indole-3-acetate [mitochondrion] + NADPH [mitochondrion] | several | 1.2.1.5 | YALI0F04444g | 9675847
y000201_EXP_1: Aminobutyraldehyde dehydrogenase | 0.0616875 prot_Q6CD79 [cytoplasm] + 4-aminobutanal [mitochondrion] + H2O [mitochondrion] + NAD [mitochondrion] -> gamma-aminobutyrate [mitochondrion] + 2 H+ [mitochondrion] + NADH [mitochondrion] | several | 1.2.1.5 | YALI0C03025g | -
y000201_EXP_2: Aminobutyraldehyde dehydrogenase | 0.0615799 prot_Q6C9V7 [cytoplasm] + 4-aminobutanal [mitochondrion] + H2O [mitochondrion] + NAD [mitochondrion] -> gamma-aminobutyrate [mitochondrion] + 2 H+ [mitochondrion] + NADH [mitochondrion] | several | 1.2.1.5 | YALI0D07942g | -
y000201_EXP_3: Aminobutyraldehyde dehydrogenase | 0.0654201 prot_Q6C7J6 [cytoplasm] + 4-aminobutanal [mitochondrion] + H2O [mitochondrion] + NAD [mitochondrion] -> gamma-aminobutyrate [mitochondrion] + 2 H+ [mitochondrion] + NADH [mitochondrion] | several | 1.2.1.5 | YALI0E00264g | -
y000201_EXP_4: Aminobutyraldehyde dehydrogenase | 0.0649028 prot_Q6C2W9 [cytoplasm] + 4-aminobutanal [mitochondrion] + H2O [mitochondrion] + NAD [mitochondrion] -> gamma-aminobutyrate [mitochondrion] + 2 H+ [mitochondrion] + NADH [mitochondrion] | several | 1.2.1.5 | YALI0F04444g | -
y000206: arginase | 34.6492 prot_Q6C6P6 + H2O + L-arginine -> ornithine + urea | cytoplasm | 3.5.3.1 | YALI0E07535g | -
y000817: ornithine decarboxylase | 3.25298 prot_F2Z6G2 + H+ + ornithine -> carbon dioxide + putrescine | cytoplasm | 4.1.1.17 | YALI0B11330g | -
y000819: ornithine transaminase | 389.54 prot_Q6CD21 + 2-oxoglutarate + ornithine -> L-glutamate + L-glutamic 5-semialdehyde | cytoplasm | 2.6.1.13 | YALI0C04433g | -
y000216_REV_EXP_1: aspartate transaminase (reversible) | 0.0197297 prot_Q6CFZ7 + L-glutamate + oxaloacetate -> 2-oxoglutarate + L-aspartate | cytoplasm | 2.6.1.1 | YALI0B02178g | 1859361
y000216_EXP_1: aspartate transaminase | 0.0249413 prot_Q6CFZ7 + 2-oxoglutarate + L-aspartate -> L-glutamate + oxaloacetate | cytoplasm | 2.6.1.1 | YALI0B02178g | 1859361
y000216_REV_EXP_2: aspartate transaminase (reversible) | 0.0195763 prot_Q6BZZ9 + L-glutamate + oxaloacetate -> 2-oxoglutarate + L-aspartate | cytoplasm | 2.6.1.1 | YALI0F29337g | 1859361
y000216_EXP_2: aspartate transaminase | 0.0247474 prot_Q6BZZ9 + 2-oxoglutarate + L-aspartate -> L-glutamate + oxaloacetate | cytoplasm | 2.6.1.1 | YALI0F29337g | 1859361
y000468: glutamate 5-kinase | 1.10467 prot_Q6CGH7 + ATP + L-glutamate -> ADP + L-gamma-glutamyl phosphate | cytoplasm | 2.7.2.11 | YALI0A19206g | -
y000473: glutamate-5-semialdehyde dehydrogenase | 0.145603 prot_Q6C421 + H+ + L-gamma-glutamyl phosphate + NADPH -> L-glutamic 5-semialdehyde + NADP(+) + phosphate | cytoplasm | 1.2.1.41 | YALI0E30481g | -
y300057: L-Glutamate 5-semialdehyde:NAD+ oxidoreductase | 11.658 prot_Q6CF74 + H2O + L-glutamic 5-semialdehyde + NAD -> H+ + L-glutamate + NADH | cytoplasm | 1.5.1.12 | YALI0B09647g | -
y300057_REV: L-Glutamate 5-semialdehyde:NAD+ oxidoreductase (reversible) | 11.658 prot_Q6CF74 + H+ + L-glutamate + NADH -> H2O + L-glutamic 5-semialdehyde + NAD | cytoplasm | 1.5.1.12 | YALI0B09647g | -
y000173_EXP_1: aldehyde dehydrogenase (acetaldehyde, NADP) | 0.0616875 prot_Q6CD79 + acetaldehyde + H2O + NADP(+) -> acetate + 2 H+ + NADPH | cytoplasm | 1.2.1.4 | YALI0C03025g | 15256563
y000173_EXP_2: aldehyde dehydrogenase (acetaldehyde, NADP) | 0.0615799 prot_Q6C9V7 + acetaldehyde + H2O + NADP(+) -> acetate + 2 H+ + NADPH | cytoplasm | 1.2.1.4 | YALI0D07942g | 15256563
y000173_EXP_3: aldehyde dehydrogenase (acetaldehyde, NADP) | 0.0654201 prot_Q6C7J6 + acetaldehyde + H2O + NADP(+) -> acetate + 2 H+ + NADPH | cytoplasm | 1.2.1.4 | YALI0E00264g | 15256563
y000173_EXP_4: aldehyde dehydrogenase (acetaldehyde, NADP) | 0.0649028 prot_Q6C2W9 + acetaldehyde + H2O + NADP(+) -> acetate + 2 H+ + NADPH | cytoplasm | 1.2.1.4 | YALI0F04444g | 15256563
y000177_EXP_1: aldehyde dehydrogenase (indole-3-acetaldehyde, NADP) | 0.0616875 prot_Q6CD79 + H2O + indol-3-ylacetaldehyde + NADP(+) -> 2 H+ + indole-3-acetate + NADPH | cytoplasm | 1.2.1.4 | YALI0C03025g | -
y000177_EXP_2: aldehyde dehydrogenase (indole-3-acetaldehyde, NADP) | 0.0615799 prot_Q6C9V7 + H2O + indol-3-ylacetaldehyde + NADP(+) -> 2 H+ + indole-3-acetate + NADPH | cytoplasm | 1.2.1.4 | YALI0D07942g | -
y000177_EXP_3: aldehyde dehydrogenase (indole-3-acetaldehyde, NADP) | 0.0654201 prot_Q6C7J6 + H2O + indol-3-ylacetaldehyde + NADP(+) -> 2 H+ + indole-3-acetate + NADPH | cytoplasm | 1.2.1.4 | YALI0E00264g | -
y000177_EXP_4: aldehyde dehydrogenase (indole-3-acetaldehyde, NADP) | 0.0649028 prot_Q6C2W9 + H2O + indol-3-ylacetaldehyde + NADP(+) -> 2 H+ + indole-3-acetate + NADPH | cytoplasm | 1.2.1.4 | YALI0F04444g | -
y000681_EXP_1: L-erythro-4-hydroxyglutamate:2-oxoglutarate aminotransferase | 0.0410524 prot_Q6CFZ7 + 2-oxoglutarate + erythro-4-hydroxy-L-glutamic acid -> 4-hydroxy-2-oxoglutarate + L-glutamate | cytoplasm | 2.6.1.1 | YALI0B02178g | -
y000681_EXP_2: L-erythro-4-hydroxyglutamate:2-oxoglutarate aminotransferase | 0.0407333 prot_Q6BZZ9 + 2-oxoglutarate + erythro-4-hydroxy-L-glutamic acid -> 4-hydroxy-2-oxoglutarate + L-glutamate | cytoplasm | 2.6.1.1 | YALI0F29337g | -
y000318: cytosine deaminase | 0.0264722 prot_Q6C0Q9 + cytosine + H+ + H2O -> ammonium + uracil | cytoplasm | 3.5.4.1 | YALI0F22517g | -
y000687: L-hydroxyproline reductase (NADP) | 0.00216493 prot_Q6CEN0 + 1-pyrroline-3-hydroxy-5-carboxylic acid + 2 H+ + NADPH -> L-proline + NADP(+) | cytoplasm | 1.5.1.2 | YALI0B14399g | -
y000936: poylamine oxidase | N(1)-acetylspermine + 0.337806 prot_Q6CDJ6 + H2O + oxygen -> N(1)-acetylspermidine + 3-aminopropanal + hydrogen peroxide | cytoplasm | 1.5.3.17 | YALI0B23430g | 12670477
y000929: polyamine oxidase | N(1)-acetylspermidine + 0.337806 prot_Q6CDJ6 + H2O + oxygen -> N-acetylputrescine + 3-aminopropanal + hydrogen peroxide | cytoplasm | 1.5.3.17 | YALI0B23430g | 12670477
y000940: proline oxidase (NAD) | 0.452728 prot_Q6CF75 [cytoplasm] + FAD [mitochondrion] + L-proline [mitochondrion] -> 1-pyrroline-5-carboxylate [mitochondrion] + FADH2 [mitochondrion] | several | 1.5.5.2 | YALI0B09625g | -
y000012: 1-pyrroline-5-carboxylate dehydrogenase | 11.658 prot_Q6CF74 [cytoplasm] + 1-pyrroline-5-carboxylate [mitochondrion] + 2 H2O [mitochondrion] + NAD [mitochondrion] -> H+ [mitochondrion] + L-glutamate [mitochondrion] + NADH [mitochondrion] | several | 1.2.1.88 | YALI0B09647g | 387737
y000012_REV: 1-pyrroline-5-carboxylate dehydrogenase (reversible) | 11.658 prot_Q6CF74 [cytoplasm] + H+ [mitochondrion] + L-glutamate [mitochondrion] + NADH [mitochondrion] -> 1-pyrroline-5-carboxylate [mitochondrion] + 2 H2O [mitochondrion] + NAD [mitochondrion] | several | 1.2.1.88 | YALI0B09647g | 387737
y000217_EXP_1: aspartate transaminase | 0.0197297 prot_Q6CFZ7 [cytoplasm] + L-glutamate [mitochondrion] + oxaloacetate [mitochondrion] -> 2-oxoglutarate [mitochondrion] + L-aspartate [mitochondrion] | several | 2.6.1.1 | YALI0B02178g | 1482685
y000682_EXP_1: L-erythro-4-hydroxyglutamate:2-oxoglutarate aminotransferase | 0.0410524 prot_Q6CFZ7 [cytoplasm] + 2-oxoglutarate [mitochondrion] + erythro-4-hydroxy-L-glutamic acid [mitochondrion] -> 4-hydroxy-2-oxoglutarate [mitochondrion] + L-glutamate [mitochondrion] | several | 2.6.1.1 | YALI0B02178g | -
y000217_EXP_2: aspartate transaminase | 0.0195763 prot_Q6BZZ9 [cytoplasm] + L-glutamate [mitochondrion] + oxaloacetate [mitochondrion] -> 2-oxoglutarate [mitochondrion] + L-aspartate [mitochondrion] | several | 2.6.1.1 | YALI0F29337g | 1482685
y000682_EXP_2: L-erythro-4-hydroxyglutamate:2-oxoglutarate aminotransferase | 0.0407333 prot_Q6BZZ9 [cytoplasm] + 2-oxoglutarate [mitochondrion] + erythro-4-hydroxy-L-glutamic acid [mitochondrion] -> 4-hydroxy-2-oxoglutarate [mitochondrion] + L-glutamate [mitochondrion] | several | 2.6.1.1 | YALI0F29337g | -
y000957: pyrroline-5-carboxylate reductase | 0.00216493 prot_Q6CEN0 + 1-pyrroline-5-carboxylate + 2 H+ + NADPH -> L-proline + NADP(+) | cytoplasm | 1.5.1.2 | YALI0B14399g | -
y000218_EXP_1: aspartate transaminase | 0.0249413 prot_Q6CFZ7 [cytoplasm] + 2-oxoglutarate [peroxisome] + L-aspartate [peroxisome] -> L-glutamate [peroxisome] + oxaloacetate [peroxisome] | several | 2.6.1.1 | YALI0B02178g | 9288922
y000218_REV_EXP_1: aspartate transaminase (reversible) | 0.0197297 prot_Q6CFZ7 [cytoplasm] + L-glutamate [peroxisome] + oxaloacetate [peroxisome] -> 2-oxoglutarate [peroxisome] + L-aspartate [peroxisome] | several | 2.6.1.1 | YALI0B02178g | 9288922
y000218_EXP_2: aspartate transaminase | 0.0247474 prot_Q6BZZ9 [cytoplasm] + 2-oxoglutarate [peroxisome] + L-aspartate [peroxisome] -> L-glutamate [peroxisome] + oxaloacetate [peroxisome] | several | 2.6.1.1 | YALI0F29337g | 9288922
y000218_REV_EXP_2: aspartate transaminase (reversible) | 0.0195763 prot_Q6BZZ9 [cytoplasm] + L-glutamate [peroxisome] + oxaloacetate [peroxisome] -> 2-oxoglutarate [peroxisome] + L-aspartate [peroxisome] | several | 2.6.1.1 | YALI0F29337g | 9288922
y000683_EXP_1: L-erythro-4-hydroxyglutamate:2-oxoglutarate aminotransferase | 0.0410524 prot_Q6CFZ7 [cytoplasm] + 2-oxoglutarate [peroxisome] + erythro-4-hydroxy-L-glutamic acid [peroxisome] -> 4-hydroxy-2-oxoglutarate [peroxisome] + L-glutamate [peroxisome] | several | 2.6.1.1 | YALI0B02178g | -
y001065_EXP_1: tyrosine transaminase | 0.0197297 prot_Q6CFZ7 [cytoplasm] + 3-(4-hydroxyphenyl)pyruvate [peroxisome] + L-glutamate [peroxisome] -> 2-oxoglutarate [peroxisome] + L-tyrosine [peroxisome] | several | 2.6.1.1 | YALI0B02178g | -
y000683_EXP_2: L-erythro-4-hydroxyglutamate:2-oxoglutarate aminotransferase | 0.0407333 prot_Q6BZZ9 [cytoplasm] + 2-oxoglutarate [peroxisome] + erythro-4-hydroxy-L-glutamic acid [peroxisome] -> 4-hydroxy-2-oxoglutarate [peroxisome] + L-glutamate [peroxisome] | several | 2.6.1.1 | YALI0F29337g | -
y001065_EXP_2: tyrosine transaminase | 0.0195763 prot_Q6BZZ9 [cytoplasm] + 3-(4-hydroxyphenyl)pyruvate [peroxisome] + L-glutamate [peroxisome] -> 2-oxoglutarate [peroxisome] + L-tyrosine [peroxisome] | several | 2.6.1.1 | YALI0F29337g | -
y000672: L-1-pyrroline-3-hydroxy-5-carboxylate dehydrogenase | 11.658 prot_Q6CF74 [cytoplasm] + 1-pyrroline-3-hydroxy-5-carboxylic acid [mitochondrion] + 2 H2O [mitochondrion] + NAD [mitochondrion] -> erythro-4-hydroxy-L-glutamic acid [mitochondrion] + H+ [mitochondrion] + NADH [mitochondrion] | several | 1.2.1.88 | YALI0B09647g | -
y000672_REV: L-1-pyrroline-3-hydroxy-5-carboxylate dehydrogenase (reversible) | 11.658 prot_Q6CF74 [cytoplasm] + erythro-4-hydroxy-L-glutamic acid [mitochondrion] + H+ [mitochondrion] + NADH [mitochondrion] -> 1-pyrroline-3-hydroxy-5-carboxylic acid [mitochondrion] + 2 H2O [mitochondrion] + NAD [mitochondrion] | several | 1.2.1.88 | YALI0B09647g | -
y000673_REV: L-4-hydroxyglutamate semialdehyde dehydrogenase (reversible) | 11.658 prot_Q6CF74 [cytoplasm] + erythro-4-hydroxy-L-glutamic acid [mitochondrion] + 2 H+ [mitochondrion] + NADH [mitochondrion] -> H2O [mitochondrion] + L-4-hydroxyglutamic semialdehyde [mitochondrion] + NAD [mitochondrion] | several | 1.2.1.88 | YALI0B09647g | -
y000673: L-4-hydroxyglutamate semialdehyde dehydrogenase | 11.658 prot_Q6CF74 [cytoplasm] + H2O [mitochondrion] + L-4-hydroxyglutamic semialdehyde [mitochondrion] + NAD [mitochondrion] -> erythro-4-hydroxy-L-glutamic acid [mitochondrion] + 2 H+ [mitochondrion] + NADH [mitochondrion] | several | 1.2.1.88 | YALI0B09647g | -